Biosynthesis of vancomycin group antibiotics in Lactobacillus johnsonii (strain CNCM I-12250 / La1 / NCC 533)
Subsystem of Path2Models BMID000000140939, a genome-scale metabolic model of Lactobacillus johnsonii (strain CNCM I-12250 / La1 / NCC 533). It holds 1 reaction and 2 genes.
The model assigns no subsystems; reactions are grouped by the KEGG pathway of their KEGG reaction, so a group may be only a fragment of its pathway. Arrows are two-way because the pipeline did not curate directions.

reaction | equation | compartment | EC | gene rule | PMID
MNXR5009_i: dTDPglucose 4,6-hydro-lyase | H2O + dTDP-4-dehydro-6-deoxy-alpha-D-glucose <=> dTDP-alpha-D-glucose | intracellular | 4.2.1.46 | LJ1049 or MetaCyc_GJN3_913_MONOMER | -

Genes: LJ1049, MetaCyc_GJN3_913_MONOMER